Plant polysaccharide degradation in Salmonella enterica subsp enterica serovar Agona str 61 O 08
Subsystem of AGORA2 Salmonella enterica subsp enterica serovar Agona str 61 O 08, a genome-scale metabolic model of Salmonella enterica subsp enterica serovar Agona str 61 O 08, version 2.01. It holds 6 reactions and 4 genes.

1. UDP-apiose:apigenin 7-O-beta-D-glucoside 2-O-beta-D-apiofuranosyltransferase
   Apigenin 7-O-beta-D-glucoside + UDP-apiose <-> Apigenin 7-O-[beta-D-apiosyl-(1->2)-beta-D-glucoside] + H+ + UDP  (cytosol)
   Genes: SA61_RS18825

2. arabinotriose arabinosidase, periplasmatic
   Arabinotriose + 2 H2O -> 3 L-arabinose  (periplasm)

3. ATP:L-arabinose 1-phosphotransferase
   L-arabinose + ATP <-> ADP + beta-L-Arabinose 1-phosphate  (cytosol)
   Genes: SA61_RS23860 or WP_000143953.1

4. a-galactosidase (melibiose), EC 3.2.1.22
   H2O + Melibiose -> D-Galactose + D-glucose  (cytosol)
   Genes: SA61_RS13615
   MetaNetX MNXR93706

5. a-galactosidase (stachyose), EC 3.2.1.22
   H2O + Stachyose <-> D-Galactose + Raffinose  (cytosol)
   Genes: SA61_RS13615
   MetaNetX MNXR35877

6. Raffinose galactohydrolase, EC 3.2.1.22
   H2O + Raffinose -> D-Galactose + Sucrose  (cytosol)
   Genes: SA61_RS13615
   MetaNetX MNXR32322